A KEGG organism pathway
Organism: Phanerochaete carnosa (Eukaryotes > Fungi > Basidiomycetes > Agaricomycetes) (part 4 of 9)
The steps and any description are KEGG's general ones. This genome's genes are matched to them by orthology.

## Reaction sequence 54
Step 8: 1-(5-Phospho-D-ribosyl)-5-amino-4-imidazolecarboxylate <=> 1-(5'-Phosphoribosyl)-5-amino-4-(N-succinocarboxamide)-imidazole. ATP + 1-(5-Phospho-D-ribosyl)-5-amino-4-imidazolecarboxylate + L-Aspartate <=> ADP + Orthophosphate + 1-(5'-Phosphoribosyl)-5-amino-4-(N-succinocarboxamide)-imidazole (R04591, EC 6.3.2.6). Catalysed by phosphoribosylaminoimidazole-succinocarboxamide synthase: PHACADRAFT_130652.
Step 9: 1-(5'-Phosphoribosyl)-5-amino-4-(N-succinocarboxamide)-imidazole <=> 1-(5'-Phosphoribosyl)-5-amino-4-imidazolecarboxamide. 1-(5'-Phosphoribosyl)-5-amino-4-(N-succinocarboxamide)-imidazole <=> Fumarate + 1-(5'-Phosphoribosyl)-5-amino-4-imidazolecarboxamide (R04559, EC 4.3.2.2). Catalysed by adenylosuccinate lyase: PHACADRAFT_149151, PHACADRAFT_261370.
Step 10: 1-(5'-Phosphoribosyl)-5-amino-4-imidazolecarboxamide <=> 1-(5'-Phosphoribosyl)-5-formamido-4-imidazolecarboxamide. 10-Formyltetrahydrofolate + 1-(5'-Phosphoribosyl)-5-amino-4-imidazolecarboxamide <=> Tetrahydrofolate + 1-(5'-Phosphoribosyl)-5-formamido-4-imidazolecarboxamide (R04560, EC 2.1.2.3). Catalysed by phosphoribosylaminoimidazolecarboxamide formyltransferase / IMP cyclohydrolase: PHACADRAFT_178720.
Step 11: 1-(5'-Phosphoribosyl)-5-formamido-4-imidazolecarboxamide <=> IMP. IMP + H2O <=> 1-(5'-Phosphoribosyl)-5-formamido-4-imidazolecarboxamide (R01127, EC 3.5.4.10). Catalysed by phosphoribosylaminoimidazolecarboxamide formyltransferase / IMP cyclohydrolase: PHACADRAFT_178720.

## Reaction sequence 55 (genes listed for only part of it)
Step 1: L-Glutamine <=> Carbamoyl phosphate. 2 ATP + L-Glutamine + HCO3- + H2O <=> 2 ADP + Orthophosphate + L-Glutamate + Carbamoyl phosphate (R00575, EC 6.3.5.5). Catalysed by carbamoyl-phosphate synthase large subunit: PHACADRAFT_125136; carbamoyl-phosphate synthase small subunit: PHACADRAFT_258525; carbamoyl-phosphate synthase / aspartate carbamoyltransferase: PHACADRAFT_103993.
Step 2: Carbamoyl phosphate <=> N-Carbamoyl-L-aspartate. Carbamoyl phosphate + L-Aspartate <=> Orthophosphate + N-Carbamoyl-L-aspartate (R01397, EC 2.1.3.2). Catalysed by carbamoyl-phosphate synthase / aspartate carbamoyltransferase: PHACADRAFT_103993.
Step 3: N-Carbamoyl-L-aspartate <=> (S)-Dihydroorotate. (S)-Dihydroorotate + H2O <=> N-Carbamoyl-L-aspartate (R01993, EC 3.5.2.3). Catalysed by dihydroorotase: PHACADRAFT_157357.
Step 4: (S)-Dihydroorotate <=> Orotate. (S)-Dihydroorotate + Fumarate <=> Orotate + Succinate (R01867, EC 1.3.98.1). Catalysed by dihydroorotate dehydrogenase (fumarate): PHACADRAFT_110318. Alternatively: (S)-Dihydroorotate + Quinone <=> Orotate + Hydroquinone (R01868, EC 1.3.5.2). Catalysed by dihydroorotate dehydrogenase: PHACADRAFT_264935.
Step 5: Orotate + 5-Phospho-alpha-D-ribose 1-diphosphate <=> Orotidine 5'-phosphate. Orotidine 5'-phosphate + Diphosphate <=> Orotate + 5-Phospho-alpha-D-ribose 1-diphosphate (R01870, EC 2.4.2.10). Catalysed by orotate phosphoribosyltransferase: PHACADRAFT_253661.
Step 6: Orotidine 5'-phosphate <=> UMP. Reaction R00965. No gene is listed for this step.

## Reaction sequence 56 (genes listed for only part of it)
Step 1: L-Glutamyl-tRNA(Glu) <=> (S)-4-Amino-5-oxopentanoate. Reaction R04109. No gene is listed for this step.
Step 2: (S)-4-Amino-5-oxopentanoate <=> 5-Aminolevulinate. Reaction R02272. No gene is listed for this step.
Step 3: 5-Aminolevulinate <=> Porphobilinogen. Reaction R00036 (PHACADRAFT_257440), as in step 2 of reaction sequence 10.
Step 4: Porphobilinogen <=> Hydroxymethylbilane. Reaction R00084 (PHACADRAFT_246225), as in step 3 of reaction sequence 10.
Step 5: Hydroxymethylbilane <=> Uroporphyrinogen III. Reaction R03165 (PHACADRAFT_149738), as in step 4 of reaction sequence 10.
Step 6: Uroporphyrinogen III <=> Precorrin 2. 2 S-Adenosyl-L-methionine + Uroporphyrinogen III <=> 2 S-Adenosyl-L-homocysteine + Precorrin 2 (R03194, EC 2.1.1.107). Catalysed by uroporphyrin-III C-methyltransferase: PHACADRAFT_112611.
Step 7: Precorrin 2 <=> Sirohydrochlorin. Precorrin 2 + NAD+ <=> Sirohydrochlorin + NADH + H+ (R03947, EC 1.3.1.76). Catalysed by precorrin-2 dehydrogenase / sirohydrochlorin ferrochelatase: PHACADRAFT_256591.
Step 8: Sirohydrochlorin <=> Siroheme. Siroheme + 2 H+ <=> Fe2+ + Sirohydrochlorin (R02864, EC 4.99.1.4). Catalysed by precorrin-2 dehydrogenase / sirohydrochlorin ferrochelatase: PHACADRAFT_256591.

## Reaction sequence 57 (genes listed for only part of it)
Step 1: L-Glutamyl-tRNA(Glu) <=> (S)-4-Amino-5-oxopentanoate. Reaction R04109. No gene is listed for this step.
Step 2: (S)-4-Amino-5-oxopentanoate <=> 5-Aminolevulinate. Reaction R02272. No gene is listed for this step.
Step 3: 5-Aminolevulinate <=> Porphobilinogen. Reaction R00036 (PHACADRAFT_257440), as in step 2 of reaction sequence 10.
Step 4: Porphobilinogen <=> Hydroxymethylbilane. Reaction R00084 (PHACADRAFT_246225), as in step 3 of reaction sequence 10.
Step 5: Hydroxymethylbilane <=> Uroporphyrinogen III. Reaction R03165 (PHACADRAFT_149738), as in step 4 of reaction sequence 10.
Step 6: Uroporphyrinogen III <=> Coproporphyrinogen III. Reaction R03197 (PHACADRAFT_250262), as in step 5 of reaction sequence 10.
Step 7: Coproporphyrinogen III <=> Coproporphyrin III. Coproporphyrinogen III + 3 Oxygen <=> Coproporphyrin III + 3 Hydrogen peroxide (R04178, EC 1.3.3.15). Catalysed by protoporphyrinogen/coproporphyrinogen III oxidase: PHACADRAFT_182091.
Step 8: Coproporphyrin III <=> Fe-coproporphyrin III. Fe-coproporphyrin III + 2 H+ <=> Coproporphyrin III + Fe2+ (R11329, EC 4.99.1.9). Catalysed by protoporphyrin/coproporphyrin ferrochelatase: PHACADRAFT_258323.
Step 9: Fe-coproporphyrin III <=> Heme. Reaction R11522. No gene is listed for this step.

## Reaction sequence 58 (genes listed for only part of it)
Step 1: GTP <=> 2,5-Diamino-6-(5-phospho-D-ribosylamino)pyrimidin-4(3H)-one. GTP + 4 H2O <=> Formate + 2,5-Diamino-6-(5-phospho-D-ribosylamino)pyrimidin-4(3H)-one + 2 Orthophosphate (R00425, EC 3.5.4.25). Catalysed by GTP cyclohydrolase II: PHACADRAFT_249716.
Step 2: 2,5-Diamino-6-(5-phospho-D-ribosylamino)pyrimidin-4(3H)-one => 2,5-Diamino-6-(5-phospho-D-ribitylamino)pyrimidin-4(3H)-one. 2,5-Diamino-6-(5-phospho-D-ribosylamino)pyrimidin-4(3H)-one + NADH + H+ <=> 2,5-Diamino-6-(5-phospho-D-ribitylamino)pyrimidin-4(3H)-one + NAD+ (R09375, EC 1.1.1.302). Catalysed by 2,5-diamino-6-(ribosylamino)-4(3H)-pyrimidinone 5'-phosphate reductase: PHACADRAFT_135222. Alternatively: 2,5-Diamino-6-(5-phospho-D-ribosylamino)pyrimidin-4(3H)-one + NADPH + H+ <=> 2,5-Diamino-6-(5-phospho-D-ribitylamino)pyrimidin-4(3H)-one + NADP+ (R09376, EC 1.1.1.302). Catalysed by 2,5-diamino-6-(ribosylamino)-4(3H)-pyrimidinone 5'-phosphate reductase: PHACADRAFT_135222.
Step 3: 2,5-Diamino-6-(5-phospho-D-ribitylamino)pyrimidin-4(3H)-one <=> 5-Amino-6-(5'-phospho-D-ribitylamino)uracil. Reaction R09377. No gene is listed for this step.
Step 4: 5-Amino-6-(5'-phospho-D-ribitylamino)uracil <=> 5-Amino-6-(1-D-ribitylamino)uracil. Reaction R07280. No gene is listed for this step.
Step 5: New starting compound: D-Ribulose 5-phosphate <=> L-3,4-Dihydroxybutan-2-one 4-phosphate. Reaction R07281. No gene is listed for this step.
Step 6: 5-Amino-6-(1-D-ribitylamino)uracil + L-3,4-Dihydroxybutan-2-one 4-phosphate <=> 6,7-Dimethyl-8-(D-ribityl)lumazine. 5-Amino-6-(1-D-ribitylamino)uracil + L-3,4-Dihydroxybutan-2-one 4-phosphate <=> 6,7-Dimethyl-8-(D-ribityl)lumazine + 2 H2O + Orthophosphate (R04457, EC 2.5.1.78). Catalysed by 6,7-dimethyl-8-ribityllumazine synthase: PHACADRAFT_255791.
Step 7: 6,7-Dimethyl-8-(D-ribityl)lumazine <=> Riboflavin. 2 6,7-Dimethyl-8-(D-ribityl)lumazine <=> Riboflavin + 5-Amino-6-(1-D-ribitylamino)uracil (R00066, EC 2.5.1.9). Catalysed by riboflavin synthase: PHACADRAFT_248297.
Step 8: Riboflavin <=> FMN. ATP + Riboflavin <=> ADP + FMN (R00549, EC 2.7.1.26). Catalysed by riboflavin kinase: PHACADRAFT_249956.
Step 9: FMN <=> FAD. ATP + FMN <=> Diphosphate + FAD (R00161, EC 2.7.7.2). Catalysed by FAD synthetase: PHACADRAFT_254010.

## Reaction sequence 59 (genes listed for only part of it)
Step 1: L-Tryptophan <=> L-Formylkynurenine. L-Tryptophan + Oxygen <=> L-Formylkynurenine (R00678, EC 1.13.11.52). Catalysed by indoleamine 2,3-dioxygenase: PHACADRAFT_255856.
Step 2: L-Formylkynurenine <=> L-Kynurenine. Reaction R01959. No gene is listed for this step.
Step 3: L-Kynurenine <=> 3-Hydroxy-L-kynurenine. L-Kynurenine + Oxygen + NADPH + H+ <=> 3-Hydroxy-L-kynurenine + NADP+ + H2O (R01960, EC 1.14.13.9). Catalysed by kynurenine 3-monooxygenase: PHACADRAFT_94208.
Step 4: 3-Hydroxy-L-kynurenine <=> 3-Hydroxyanthranilate. 3-Hydroxy-L-kynurenine + H2O <=> 3-Hydroxyanthranilate + L-Alanine (R02668, EC 3.7.1.3). Catalysed by kynureninase: PHACADRAFT_161382.
Step 5: 3-Hydroxyanthranilate <=> 2-Amino-3-carboxymuconate semialdehyde. 3-Hydroxyanthranilate + Oxygen <=> 2-Amino-3-carboxymuconate semialdehyde (R02665, EC 1.13.11.6). Catalysed by 3-hydroxyanthranilate 3,4-dioxygenase: PHACADRAFT_210871.
Step 6: 2-Amino-3-carboxymuconate semialdehyde <=> Quinolinate. Quinolinate + H2O <=> 2-Amino-3-carboxymuconate semialdehyde (R04293). Non-enzymatic.
Step 7: Quinolinate <=> Nicotinate D-ribonucleotide. Nicotinate D-ribonucleotide + Diphosphate + CO2 <=> Quinolinate + 5-Phospho-alpha-D-ribose 1-diphosphate (R03348, EC 2.4.2.19). Catalysed by nicotinate-nucleotide pyrophosphorylase (carboxylating): PHACADRAFT_249577.
Step 8: Nicotinate D-ribonucleotide <=> Deamino-NAD+. ATP + Nicotinate D-ribonucleotide <=> Diphosphate + Deamino-NAD+ (R03005, EC 2.7.7.1, 2.7.7.18). Catalysed by nicotinamide mononucleotide adenylyltransferase: PHACADRAFT_260021.
Step 9: Deamino-NAD+ <=> NAD+. Reaction R00189 or R00257. No gene is listed for this step.

## Reaction sequence 60 (genes listed for only part of it)
Step 1: D-Glucose 1-phosphate <=> UDP-glucose. Reaction R00289 (PHACADRAFT_257425, PHACADRAFT_258540), as in step 3 of reaction sequence 36.
Step 2: UDP-glucose <=> UDP-glucuronate. UDP-glucose + H2O + 2 NAD+ <=> UDP-glucuronate + 2 NADH + 2 H+ (R00286, EC 1.1.1.22). Catalysed by UDPglucose 6-dehydrogenase: PHACADRAFT_254059.
Step 3: UDP-glucuronate <=> beta-D-Glucuronoside. Reaction R01383. No gene is listed for this step.
Step 4: beta-D-Glucuronoside <=> D-Glucuronate. Reaction R01478. No gene is listed for this step.
Step 5: D-Glucuronate <=> L-Gulonate. L-Gulonate + NADP+ <=> D-Glucuronate + NADPH + H+ (R01481, EC 1.1.1.2). Catalysed by alcohol dehydrogenase (NADP+): PHACADRAFT_151139, PHACADRAFT_170038.
Step 6: L-Gulonate <=> L-Gulono-1,4-lactone. L-Gulono-1,4-lactone + H2O <=> L-Gulonate (R02933, EC 3.1.1.17). Catalysed by gluconolactonase: PHACADRAFT_246592.
Step 7: L-Gulono-1,4-lactone => Ascorbate. L-Gulono-1,4-lactone + Oxygen <=> L-xylo-Hexulonolactone + Hydrogen peroxide (R03184, EC 1.1.3.8). Catalysed by L-gulonolactone oxidase: PHACADRAFT_261187. Then: Ascorbate <=> L-xylo-Hexulonolactone (R00647). Non-enzymatic. Alternatively: L-Gulono-1,4-lactone + Oxygen <=> Ascorbate + Hydrogen peroxide (R10053, EC 1.1.3.8). Catalysed by L-gulonolactone oxidase: PHACADRAFT_261187.

## Reaction sequence 61 (genes listed for only part of it)
Step 1: Propanoyl-CoA <=> Propenoyl-CoA. Propanoyl-CoA + Oxygen <=> Propenoyl-CoA + Hydrogen peroxide (R12356, EC 1.3.3.6). Catalysed by acyl-CoA oxidase: PHACADRAFT_115441, PHACADRAFT_138443, PHACADRAFT_145387, PHACADRAFT_164229, PHACADRAFT_260805.
Step 2: Propenoyl-CoA <=> 3-Hydroxypropionyl-CoA. 3-Hydroxypropionyl-CoA <=> Propenoyl-CoA + H2O (R03045, EC 4.2.1.17, 4.2.1.-). Catalysed by enoyl-CoA hydratase: PHACADRAFT_254035; multifunctional beta-oxidation protein: PHACADRAFT_182576.
Step 3: 3-Hydroxypropionyl-CoA <=> 3-Hydroxypropanoate. 3-Hydroxypropanoate + CoA <=> 3-Hydroxypropionyl-CoA + H2O (R03158, EC 3.1.2.4). Catalysed by 3-hydroxyisobutyryl-CoA hydrolase: PHACADRAFT_255858.
Step 4: 3-Hydroxypropanoate <=> 3-Oxopropanoate. Reaction R01608. No gene is listed for this step.
Step 5: 3-Oxopropanoate <=> Acetyl-CoA. 3-Oxopropanoate + CoA + NAD+ <=> Acetyl-CoA + CO2 + NADH + H+ (R00705, EC 1.2.1.18, 1.2.1.27). Catalysed by malonate-semialdehyde dehydrogenase (acetylating) / methylmalonate-semialdehyde dehydrogenase: PHACADRAFT_247546. Alternatively: 3-Oxopropanoate + CoA + NADP+ <=> Acetyl-CoA + CO2 + NADPH + H+ (R00706, EC 1.2.1.18). Catalysed by malonate-semialdehyde dehydrogenase (acetylating) / methylmalonate-semialdehyde dehydrogenase: PHACADRAFT_247546.

## Reaction sequence 62 (genes listed for only part of it)
Step 1: UDP <=> dUDP. Reaction R02018 (PHACADRAFT_261748, PHACADRAFT_249824, PHACADRAFT_249825), as in step 7 of reaction sequence 8.
Step 2: dUDP <=> dUTP. Reaction R02331 (PHACADRAFT_256546), as in step 8 of reaction sequence 8.
Step 3: dUTP <=> dUMP. dUTP + H2O <=> dUMP + Diphosphate (R02100, EC 3.6.1.23). Catalysed by dUTP diphosphatase: PHACADRAFT_137229, PHACADRAFT_202842, PHACADRAFT_258889, PHACADRAFT_93367.
Step 4: dUMP <=> dTMP. dUMP + 5,10-Methylenetetrahydrofolate <=> Dihydrofolate + dTMP (R02101, EC 2.1.1.45). Catalysed by thymidylate synthase: PHACADRAFT_206405.
Step 5: dTMP <=> dTDP. Reaction R02094. No gene is listed for this step.
Step 6: dTDP <=> dTTP. ATP + dTDP <=> ADP + dTTP (R02093, EC 2.7.4.6). Catalysed by nucleoside-diphosphate kinase: PHACADRAFT_256546.

## Reaction sequence 63 (genes listed for only part of it)
Step 1: AMP <=> IMP. AMP + H2O <=> IMP + Ammonia (R00181, EC 3.5.4.6). Catalysed by AMP deaminase: PHACADRAFT_31406.
Step 2: IMP <=> Inosine. IMP + H2O <=> Inosine + Orthophosphate (R01126, EC 3.1.3.5). Catalysed by 5'-nucleotidase: PHACADRAFT_95531; 5'/3'-nucleotidase: PHACADRAFT_149424, PHACADRAFT_176642, PHACADRAFT_184652, PHACADRAFT_257501, PHACADRAFT_90616.
Step 3: From the substrate of step 1: AMP <=> Adenosine. AMP + H2O <=> Adenosine + Orthophosphate (R00183, EC 3.1.3.5). Catalysed by 5'-nucleotidase: PHACADRAFT_95531; 5'/3'-nucleotidase: PHACADRAFT_149424, PHACADRAFT_176642, PHACADRAFT_184652, PHACADRAFT_257501, PHACADRAFT_90616.
Step 4: Adenosine <=> Inosine. Adenosine + H2O <=> Inosine + Ammonia (R01560, EC 3.5.4.4). Catalysed by adenosine deaminase CECR1: PHACADRAFT_255384.
Step 5: Inosine <=> Hypoxanthine. Inosine + Orthophosphate <=> Hypoxanthine + alpha-D-Ribose 1-phosphate (R01863, EC 2.4.2.1). Catalysed by purine-nucleoside phosphorylase: PHACADRAFT_119147.
Step 6: Hypoxanthine <=> Xanthine. Reaction R01768 or R01769. No gene is listed for this step.
Step 7: Xanthine <=> Urate. Reaction R02103 or R02107. No gene is listed for this step.

## Reaction sequence 64 (genes listed for only part of it)
Step 1: Glycine + NAD+ <=> ADP-5-ethyl-4-methylthiazole-2-carboxylate. NAD+ + Glycine + [Protein]-L-cysteine <=> ADP-5-ethyl-4-methylthiazole-2-carboxylate + Nicotinamide + [Protein]-dehydroalanine + 3 H2O (R10685, EC 2.4.2.60). Catalysed by cysteine-dependent adenosine diphosphate thiazole synthase: PHACADRAFT_177254.
Step 2: ADP-5-ethyl-4-methylthiazole-2-carboxylate <=> 2-(2-Carboxy-4-methylthiazol-5-yl)ethyl phosphate. Reaction R10711. No gene is listed for this step.
Step 3: New starting compound: Pyridoxal phosphate <=> 4-Amino-2-methyl-5-(phosphooxymethyl)pyrimidine. Reaction R10686. No gene is listed for this step.
Step 4: 4-Amino-2-methyl-5-(phosphooxymethyl)pyrimidine <=> 4-Amino-5-hydroxymethyl-2-methylpyrimidine diphosphate. ATP + 4-Amino-2-methyl-5-(phosphooxymethyl)pyrimidine <=> ADP + 4-Amino-5-hydroxymethyl-2-methylpyrimidine diphosphate (R04509, EC 2.7.4.7). Catalysed by hydroxymethylpyrimidine/phosphomethylpyrimidine kinase / thiaminase: PHACADRAFT_209595.
Step 5: 4-Amino-5-hydroxymethyl-2-methylpyrimidine diphosphate + 2-(2-Carboxy-4-methylthiazol-5-yl)ethyl phosphate <=> Thiamin monophosphate. 4-Amino-5-hydroxymethyl-2-methylpyrimidine diphosphate + 2-(2-Carboxy-4-methylthiazol-5-yl)ethyl phosphate <=> Thiamin monophosphate + Diphosphate + CO2 (R10712, EC 2.5.1.3). Catalysed by thiamine-phosphate diphosphorylase / hydroxyethylthiazole kinase: PHACADRAFT_123292.
Step 6: Thiamin monophosphate <=> Thiamine. Thiamin monophosphate + H2O <=> Thiamine + Orthophosphate (R02135, EC 3.1.3.2). Catalysed by acid phosphatase: PHACADRAFT_142069, PHACADRAFT_260319.
Step 7: Thiamine <=> Thiamin diphosphate. ATP + Thiamine <=> AMP + Thiamin diphosphate (R00619, EC 2.7.6.2). Catalysed by thiamine pyrophosphokinase: PHACADRAFT_139928.

## Reaction sequence 65 (genes listed for only part of it)
Step 1: L-Valine <=> 3-Methyl-2-oxobutanoic acid. Reaction R01214 (PHACADRAFT_246709, PHACADRAFT_247124), as in step 5 of reaction sequence 5.
Step 2: 3-Methyl-2-oxobutanoic acid <=> 2-Dehydropantoate. 5,10-Methylenetetrahydrofolate + 3-Methyl-2-oxobutanoic acid + H2O <=> Tetrahydrofolate + 2-Dehydropantoate (R01226, EC 2.1.2.11). Catalysed by 3-methyl-2-oxobutanoate hydroxymethyltransferase: PHACADRAFT_260006.
Step 3: 2-Dehydropantoate <=> (R)-Pantoate. (R)-Pantoate + NADP+ <=> 2-Dehydropantoate + NADPH + H+ (R02472, EC 1.1.1.169). Catalysed by 2-dehydropantoate 2-reductase: PHACADRAFT_150148.
Step 4: New starting compound: L-Aspartate <=> beta-Alanine. L-Aspartate <=> beta-Alanine + CO2 (R00489, EC 4.1.1.15). Catalysed by glutamate decarboxylase: PHACADRAFT_121497.
Step 5: (R)-Pantoate + beta-Alanine <=> Pantothenate. Reaction R02473. No gene is listed for this step.

## Reaction sequence 66 (genes listed for only part of it)
Step 1: Acetyl-CoA <=> Acetoacetyl-CoA. Reaction R00238 (PHACADRAFT_250270, PHACADRAFT_178902, PHACADRAFT_247312, PHACADRAFT_247831), as in step 28 of reaction sequence 46.
Step 2: Acetoacetyl-CoA + Acetyl-CoA <=> (S)-3-Hydroxy-3-methylglutaryl-CoA. (S)-3-Hydroxy-3-methylglutaryl-CoA + CoA <=> Acetyl-CoA + H2O + Acetoacetyl-CoA (R01978, EC 2.3.3.10). Catalysed by hydroxymethylglutaryl-CoA synthase: PHACADRAFT_263982.
Step 3: (S)-3-Hydroxy-3-methylglutaryl-CoA <=> (R)-Mevalonate. (R)-Mevalonate + CoA + 2 NADP+ <=> (S)-3-Hydroxy-3-methylglutaryl-CoA + 2 NADPH + 2 H+ (R02082, EC 1.1.1.34). Catalysed by hydroxymethylglutaryl-CoA reductase (NADPH): PHACADRAFT_201693, PHACADRAFT_202359, PHACADRAFT_207672, PHACADRAFT_253538, PHACADRAFT_253580.
Step 4: (R)-Mevalonate <=> (R)-5-Phosphomevalonate. Reaction R02245. No gene is listed for this step.
Step 5: (R)-5-Phosphomevalonate <=> (R)-5-Diphosphomevalonate. Reaction R03245. No gene is listed for this step.
Step 6: (R)-5-Diphosphomevalonate <=> Isopentenyl diphosphate. Reaction R01121. No gene is listed for this step.
Step 7: Isopentenyl diphosphate <=> Dimethylallyl diphosphate (R01123, EC 5.3.3.2). Catalysed by isopentenyl-diphosphate Delta-isomerase: PHACADRAFT_247410.

## Reaction sequence 67 (genes listed for only part of it)
Step 1: Xanthine <=> Urate. Reaction R02103 or R02107. No gene is listed for this step.
Step 2: Urate <=> 5-Hydroxyisourate. Urate + Oxygen + H2O <=> 5-Hydroxyisourate + Hydrogen peroxide (R02106, EC 1.7.3.3). Catalysed by urate oxidase: PHACADRAFT_251616.
Step 3: 5-Hydroxyisourate <=> 5-Hydroxy-2-oxo-4-ureido-2,5-dihydro-1H-imidazole-5-carboxylate. 5-Hydroxyisourate + H2O <=> 5-Hydroxy-2-oxo-4-ureido-2,5-dihydro-1H-imidazole-5-carboxylate (R06601, EC 3.5.2.17). Catalysed by 5-hydroxyisourate hydrolase: PHACADRAFT_135007.
Step 4: 5-Hydroxy-2-oxo-4-ureido-2,5-dihydro-1H-imidazole-5-carboxylate <=> (S)-Allantoin. Reaction R06604. No gene is listed for this step.
Step 5: (S)-Allantoin <=> Allantoate. (S)-Allantoin + H2O <=> Allantoate (R02425, EC 3.5.2.5). Catalysed by allantoinase: PHACADRAFT_159846, PHACADRAFT_159854.
Step 6: Allantoate <=> Urea. Allantoate + H2O <=> (S)-Ureidoglycolate + Urea (R02422, EC 3.5.3.4). Catalysed by allantoicase: PHACADRAFT_258394.

## Reaction sequence 68 (genes listed for only part of it)
Step 1: (6Z,9Z,12Z,15Z,18Z,21Z)-Tetracosahexaenoyl-CoA => (2E,6Z,9Z,12Z,15Z,18Z,21Z)-Tetracosaheptaenoyl-CoA. (6Z,9Z,12Z,15Z,18Z,21Z)-Tetracosahexaenoyl-CoA + Oxygen <=> (2E,6Z,9Z,12Z,15Z,18Z,21Z)-Tetracosaheptaenoyl-CoA + Hydrogen peroxide (R07934, EC 1.3.3.6). Catalysed by acyl-CoA oxidase: PHACADRAFT_115441, PHACADRAFT_138443, PHACADRAFT_145387, PHACADRAFT_164229, PHACADRAFT_260805.
Step 2: (2E,6Z,9Z,12Z,15Z,18Z,21Z)-Tetracosaheptaenoyl-CoA => (3R,6Z,9Z,12Z,15Z,18Z,21Z)-3-Hydroxytetracosahexaenoyl-CoA. Reaction R07935. No gene is listed for this step.
Step 3: (3R,6Z,9Z,12Z,15Z,18Z,21Z)-3-Hydroxytetracosahexaenoyl-CoA => (6Z,9Z,12Z,15Z,18Z,21Z)-3-Oxotetracosahexaenoyl-CoA. Reaction R07936. No gene is listed for this step.
Step 4: (6Z,9Z,12Z,15Z,18Z,21Z)-3-Oxotetracosahexaenoyl-CoA => (4Z,7Z,10Z,13Z,16Z,19Z)-Docosahexaenoyl-CoA. (4Z,7Z,10Z,13Z,16Z,19Z)-Docosahexaenoyl-CoA + Acetyl-CoA <=> CoA + (6Z,9Z,12Z,15Z,18Z,21Z)-3-Oxotetracosahexaenoyl-CoA (R07937, EC 2.3.1.16, 2.3.1.176). Catalysed by acetyl-CoA acyltransferase 1: PHACADRAFT_178902, PHACADRAFT_247312, PHACADRAFT_247831; sterol carrier protein 2: PHACADRAFT_246837.
Step 5: New starting compound: (6Z,9Z,12Z,15Z,18Z)-Tetracosapentaenoyl-CoA => (2E,6Z,9Z,12Z,15Z,18Z)-Tetracosahexaenoyl-CoA. (6Z,9Z,12Z,15Z,18Z)-Tetracosapentaenoyl-CoA + Oxygen <=> (2E,6Z,9Z,12Z,15Z,18Z)-Tetracosahexaenoyl-CoA + Hydrogen peroxide (R07950, EC 1.3.3.6). Catalysed by acyl-CoA oxidase: PHACADRAFT_115441, PHACADRAFT_138443, PHACADRAFT_145387, PHACADRAFT_164229, PHACADRAFT_260805.
Step 6: (2E,6Z,9Z,12Z,15Z,18Z)-Tetracosahexaenoyl-CoA => (3R,6Z,9Z,12Z,15Z,18Z)-3-Hydroxytetracosapentaenoyl-CoA. Reaction R07951. No gene is listed for this step.
Step 7: (3R,6Z,9Z,12Z,15Z,18Z)-3-Hydroxytetracosapentaenoyl-CoA => (6Z,9Z,12Z,15Z,18Z)-3-Oxotetracosapentaenoyl-CoA. Reaction R07952. No gene is listed for this step.
Step 8: (6Z,9Z,12Z,15Z,18Z)-3-Oxotetracosapentaenoyl-CoA => (4Z,7Z,10Z,13Z,16Z)-Docosapentaenoyl-CoA. (4Z,7Z,10Z,13Z,16Z)-Docosapentaenoyl-CoA + Acetyl-CoA <=> CoA + (6Z,9Z,12Z,15Z,18Z)-3-Oxotetracosapentaenoyl-CoA (R07953, EC 2.3.1.16, 2.3.1.176). Catalysed by acetyl-CoA acyltransferase 1: PHACADRAFT_178902, PHACADRAFT_247312, PHACADRAFT_247831; sterol carrier protein 2: PHACADRAFT_246837.

## Reaction sequence 69 (genes listed for only part of it)
Step 1: 3-Methyl-2-oxobutanoic acid <=> 2-Dehydropantoate. Reaction R01226 (PHACADRAFT_260006), as in step 2 of reaction sequence 65.
Step 2: 2-Dehydropantoate <=> (R)-Pantoate. Reaction R02472 (PHACADRAFT_150148), as in step 3 of reaction sequence 65.
Step 3: New starting compound: Spermine <=> 3-Aminopropanal. Spermine + Oxygen + H2O <=> Spermidine + 3-Aminopropanal + Hydrogen peroxide (R09076, EC 1.5.3.16). Catalysed by polyamine oxidase: PHACADRAFT_126448.
Step 4: 3-Aminopropanal <=> beta-Alanine. 3-Aminopropanal + NAD+ + H2O <=> beta-Alanine + NADH + H+ (R00904, EC 1.2.1.3). Catalysed by aldehyde dehydrogenase (NAD+): PHACADRAFT_144310, PHACADRAFT_144316, PHACADRAFT_146141, PHACADRAFT_153983, PHACADRAFT_179029, PHACADRAFT_196734, PHACADRAFT_196743, PHACADRAFT_210124, PHACADRAFT_212682, PHACADRAFT_246179, PHACADRAFT_250213, PHACADRAFT_251452, PHACADRAFT_258086, PHACADRAFT_258089, PHACADRAFT_258094, PHACADRAFT_258489; aldehyde dehydrogenase family 7 member A1: PHACADRAFT_119267.
Step 5: (R)-Pantoate + beta-Alanine <=> Pantothenate. Reaction R02473. No gene is listed for this step.

## Reaction sequence 70 (genes listed for only part of it)
Step 1: Ammonia <=> L-Glutamine. ATP + L-Glutamate + Ammonia <=> ADP + Orthophosphate + L-Glutamine (R00253, EC 6.3.1.2). Catalysed by glutamine synthetase: PHACADRAFT_143255, PHACADRAFT_249534.
Step 2: L-Glutamine <=> Carbamoyl phosphate. Reaction R00575 (PHACADRAFT_125136, PHACADRAFT_258525, PHACADRAFT_103993), as in step 1 of reaction sequence 55.
Step 3: Carbamoyl phosphate <=> L-Citrulline. Reaction R01398. No gene is listed for this step.
Step 4: L-Citrulline <=> N-(L-Arginino)succinate. ATP + L-Citrulline + L-Aspartate <=> AMP + Diphosphate + N-(L-Arginino)succinate (R01954, EC 6.3.4.5). Catalysed by argininosuccinate synthase: PHACADRAFT_263875.
Step 5: N-(L-Arginino)succinate <=> L-Arginine. N-(L-Arginino)succinate <=> Fumarate + L-Arginine (R01086, EC 4.3.2.1). Catalysed by argininosuccinate lyase: PHACADRAFT_256131.
Step 6: L-Arginine <=> CO2 + Ammonia. Reaction R13308. No gene is listed for this step.

## Reaction sequence 71 (genes listed for only part of it)
Step 1: L-Glutamate <=> N-Acetyl-L-glutamate. Acetyl-CoA + L-Glutamate <=> CoA + N-Acetyl-L-glutamate (R00259, EC 2.3.1.1). Catalysed by amino-acid N-acetyltransferase: PHACADRAFT_247530; glutamate N-acetyltransferase / amino-acid N-acetyltransferase: PHACADRAFT_264754.
Step 2: N-Acetyl-L-glutamate <=> N-Acetyl-L-glutamate 5-phosphate. Reaction R02649. No gene is listed for this step.
Step 3: N-Acetyl-L-glutamate 5-phosphate <=> N-Acetyl-L-glutamate 5-semialdehyde. Reaction R03443. No gene is listed for this step.
Step 4: N-Acetyl-L-glutamate 5-semialdehyde <=> N-Acetylornithine. N-Acetylornithine + 2-Oxoglutarate <=> N-Acetyl-L-glutamate 5-semialdehyde + L-Glutamate (R02283, EC 2.6.1.11). Catalysed by acetylornithine aminotransferase: PHACADRAFT_249960.
Step 5: N-Acetylornithine <=> L-Ornithine. N-Acetylornithine + L-Glutamate <=> L-Ornithine + N-Acetyl-L-glutamate (R02282, EC 2.3.1.35). Catalysed by glutamate N-acetyltransferase / amino-acid N-acetyltransferase: PHACADRAFT_264754.

## Reaction sequence 72 (genes listed for only part of it)
Step 1: 1-Phosphatidyl-D-myo-inositol <=> 1-Phosphatidyl-1D-myo-inositol 4-phosphate. ATP + 1-Phosphatidyl-D-myo-inositol <=> ADP + 1-Phosphatidyl-1D-myo-inositol 4-phosphate (R03361, EC 2.7.1.67). Catalysed by phosphatidylinositol 4-kinase A: PHACADRAFT_255820; phosphatidylinositol 4-kinase type 2: PHACADRAFT_174771; phosphatidylinositol 4-kinase B: PHACADRAFT_95175.
Step 2: 1-Phosphatidyl-1D-myo-inositol 4-phosphate <=> 1-Phosphatidyl-D-myo-inositol 4,5-bisphosphate. ATP + 1-Phosphatidyl-1D-myo-inositol 4-phosphate <=> ADP + 1-Phosphatidyl-D-myo-inositol 4,5-bisphosphate (R03469, EC 2.7.1.68). Catalysed by 1-phosphatidylinositol-4-phosphate 5-kinase: PHACADRAFT_251043.
Step 3: 1-Phosphatidyl-D-myo-inositol 4,5-bisphosphate <=> D-myo-Inositol 1,4,5-trisphosphate. 1-Phosphatidyl-D-myo-inositol 4,5-bisphosphate + H2O <=> D-myo-Inositol 1,4,5-trisphosphate + 1,2-Diacyl-sn-glycerol (R03435, EC 3.1.4.11). Catalysed by phosphatidylinositol phospholipase C, delta: PHACADRAFT_254611.
Step 4: D-myo-Inositol 1,4,5-trisphosphate <=> 1D-myo-Inositol 1,3,4,5-tetrakisphosphate. Reaction R03433. No gene is listed for this step.

## Reaction sequence 73 (genes listed for only part of it)
Step 1: D-Galacturonate <=> L-Galactonate. L-Galactonate + NADP+ <=> D-Galacturonate + NADPH + H+ (R07676, EC 1.1.1.-). Catalysed by D-galacturonate reductase: PHACADRAFT_247231. Alternatively: L-Galactonate + NAD+ <=> D-Galacturonate + NADH + H+ (R10565, EC 1.1.1.-). Catalysed by D-galacturonate reductase: PHACADRAFT_247231.
Step 2: L-Galactonate <=> 2-Dehydro-3-deoxy-L-galactonate. Reaction R10532. No gene is listed for this step.
Step 3: 2-Dehydro-3-deoxy-L-galactonate <=> L-Glyceraldehyde. Reaction R10550. No gene is listed for this step.
Step 4: L-Glyceraldehyde <=> Glycerol. L-Glyceraldehyde + NADPH + H+ <=> Glycerol + NADP+ (R10563, EC 1.1.1.372). Catalysed by L-glyceraldehyde reductase: PHACADRAFT_260185.

## Reaction sequence 74 (genes listed for only part of it)
Step 1: sn-Glycerol 3-phosphate <=> 1-Acyl-sn-glycerol 3-phosphate. sn-Glycerol 3-phosphate + Acyl-CoA <=> 1-Acyl-sn-glycerol 3-phosphate + CoA (R00851, EC 2.3.1.15). Catalysed by glycerol-3-phosphate O-acyltransferase / dihydroxyacetone phosphate acyltransferase: PHACADRAFT_124278, PHACADRAFT_146040, PHACADRAFT_256032.
Step 2: 1-Acyl-sn-glycerol 3-phosphate <=> Phosphatidate. Phosphatidate + CoA <=> 1-Acyl-sn-glycerol 3-phosphate + Acyl-CoA (R02241, EC 2.3.1.51). Catalysed by lysophosphatidate acyltransferase: PHACADRAFT_137319; lysophospholipid acyltransferase: PHACADRAFT_249920.
Step 3: Phosphatidate <=> 1,2-Diacyl-sn-glycerol. Phosphatidate + H2O <=> 1,2-Diacyl-sn-glycerol + Orthophosphate (R02239, EC 3.1.3.4). Catalysed by phosphatidate phosphatase LPIN: PHACADRAFT_191669.
Step 4: 1,2-Diacyl-sn-glycerol <=> Triacylglycerol. Reaction R02251. No gene is listed for this step.

## Reaction sequence 75 (genes listed for only part of it)
Step 1: D-Glucose 1-phosphate <=> UDP-glucose. Reaction R00289 (PHACADRAFT_257425, PHACADRAFT_258540), as in step 3 of reaction sequence 36.
Step 2: UDP-glucose <=> Amylose. UDP-glucose + Amylose <=> UDP + Amylose (R00292, EC 2.4.1.11). Catalysed by glycogen synthase: PHACADRAFT_187812.
Step 3: From the substrate of step 1: D-Glucose 1-phosphate <=> ADP-glucose. Reaction R00948. No gene is listed for this step.
Step 4: ADP-glucose <=> Amylose. Reaction R02421. No gene is listed for this step.
Step 5: Amylose <=> Starch (R02110, EC 2.4.1.18). Catalysed by 1,4-alpha-glucan branching enzyme: PHACADRAFT_249739.

## Reaction sequence 76 (genes listed for only part of it)
Step 1: GTP <=> (8S)-3',8-Cyclo-7,8-dihydroguanosine 5'-triphosphate. Reaction R09394. No gene is listed for this step.
Step 2: (8S)-3',8-Cyclo-7,8-dihydroguanosine 5'-triphosphate <=> Precursor Z. Reaction R11372. No gene is listed for this step.
Step 3: Precursor Z <=> Molybdopterin. Precursor Z + 2 Thiocarboxy-[sulfur-carrier protein] <=> Molybdopterin + 2 Sulfur-carrier protein (R09395, EC 2.8.1.12). Catalysed by molybdopterin synthase catalytic subunit: PHACADRAFT_190241.
Step 4: Molybdopterin <=> Adenylated molybdopterin. ATP + Molybdopterin <=> Diphosphate + Adenylated molybdopterin (R09726, EC 2.7.7.75). Catalysed by gephyrin: PHACADRAFT_250679.
Step 5: Adenylated molybdopterin <=> Molybdoenzyme molybdenum cofactor. Adenylated molybdopterin + Molybdate <=> Molybdoenzyme molybdenum cofactor + AMP + H2O (R09735, EC 2.10.1.1). Catalysed by gephyrin: PHACADRAFT_250679.

## Reaction sequence 77 (genes listed for only part of it)
Step 1: Betaine <=> N,N-Dimethylglycine. Reaction R13016. No gene is listed for this step.
Step 2: N,N-Dimethylglycine <=> Sarcosine. Reaction R01564 or R01565 or R13028. No gene is listed for this step.
Step 3: Sarcosine <=> Glycine. Sarcosine + H2O + Oxygen <=> Glycine + Formaldehyde + Hydrogen peroxide (R00610, EC 1.5.3.1). Catalysed by sarcosine oxidase / L-pipecolate oxidase: PHACADRAFT_259793.
Step 4: Glycine <=> L-Serine. Reaction R00945 (PHACADRAFT_254599), as in step 1 of reaction sequence 18.
Step 5: L-Serine <=> Pyruvate. L-Serine <=> Pyruvate + Ammonia (R00220, EC 4.3.1.17, 4.3.1.19). Catalysed by threonine dehydratase: PHACADRAFT_146861; L-serine/L-threonine ammonia-lyase: PHACADRAFT_144419.

## Reaction sequence 78
Step 1: GMP <=> Guanosine. GMP + H2O <=> Guanosine + Orthophosphate (R01227, EC 3.1.3.5). Catalysed by 5'-nucleotidase: PHACADRAFT_95531; 5'/3'-nucleotidase: PHACADRAFT_149424, PHACADRAFT_176642, PHACADRAFT_184652, PHACADRAFT_257501, PHACADRAFT_90616.
Step 2: Guanosine <=> Guanine. Guanosine + Orthophosphate <=> Guanine + alpha-D-Ribose 1-phosphate (R02147, EC 2.4.2.1). Catalysed by purine-nucleoside phosphorylase: PHACADRAFT_119147.

Name of this pathway: Metabolic pathways - Phanerochaete carnosa
KEGG pathway pco01100
